936153.3 (emmamglass/PATHGENN): Limonene and pinene degradation
Organism: Enterococcus faecalis 62
7 reactions and 7 genes.
The model file names no subsystems; reactions are grouped by the subsystem or pathway that their identifiers have in BiGG, VMH, KEGG or MetaCyc, so a group may be only a fragment of its pathway.
The model names genes by KEGG entries, such as efl:EF62_0622. These are probably homologs, not this organism's own genes.

1. Perillyl-alcohol:NAD+ oxidoreductase (rxn02772_c), EC 1.1.1.144
   Perillyl alcohol + NAD <-> Perillaldehyde + NADH + H+  (cytosol)
   Genes: ag:AAC25032

2. Aldehyde:NAD+ oxidoreductase (rxn04234_c), EC 1.2.1.3
   Perillaldehyde + H2O + NAD <-> Perillic acid + NADH + 2 H+  (cytosol)
   Genes: efl:EF62_0622

3. limonene,NADPH:oxygen oxidoreductase (rxn16230_c), EC 1.14.13.107
   (+)-Limonene + NADPH + O2 + H+ -> Limonene oxide + H2O + NADP  (cytosol)
   Genes: rli:RLO149_c005640

4. (S)-limonene,NADH:oxygen oxidoreductase (rxn16222_c), EC 1.14.13.107
   NADH + O2 + H+ + Limonene -> (4S)-Limonene-1,2-epoxide + H2O + NAD  (cytosol)
   Genes: rli:RLO149_c005640

5. Limonene 1,2-Monooxygenase (rxn04264_c), EC 1.14.13.107
   NADH + O2 + H+ + (+)-Limonene -> H2O + NAD + Limonene oxide  (cytosol)
   Genes: rli:RLO149_c005640

6. (S)-limonene,NADPH:oxygen oxidoreductase (rxn16226_c), EC 1.14.13.107
   NADPH + O2 + H+ + Limonene -> H2O + NADP + (4S)-Limonene-1,2-epoxide  (cytosol)
   Genes: rli:RLO149_c005640

7. 4-isopropenyl-7-methyloxepan-2-one lactonohydrolase (rxn14136_c), EC 3.1.1.83
   (4S,7R)-4-Isopropenyl-7-methyl-2-oxo-oxepanone + H2O -> (3S)-6-Hydroxy-3-isopropenyl-heptanoate + H+  (cytosol)
   Genes: msq:BKP64_01670 or lmoi:VV02_16325 or lmoi:VV02_08280 or achi:CDG60_12700

Genes: efl:EF62_0622, ag:AAC25032, rli:RLO149_c005640, msq:BKP64_01670, lmoi:VV02_16325, lmoi:VV02_08280, achi:CDG60_12700